Phycisphaera-mikurensis (paromita98/RECONSTRUCTION-OF-GENOME-SCALE-METABOLIC-MODEL): adenine and adenosine salvage V
Organism: Phycisphaera mikurensis
11 reactions.

reaction | equation | compartment | EC | gene rule | PMID
Adenosine:phosphate alpha-D-ribosyltransferase | Phosphate + Adenosine <-> Adenine + Ribose 1-phosphate | cytosol | 2.4.2.1 | - | -
Deoxyadenosine:orthophosphate ribosyltransferase | Phosphate + Deoxyadenosine <-> Adenine + deoxyribose-1-phosphate | cytosol | 2.4.2.1 | - | -
Deoxyguanosine:orthophosphate ribosyltransferase | Phosphate + Deoxyguanosine <-> Guanine + deoxyribose-1-phosphate | cytosol | 2.4.2.1 | - | -
guanosine:phosphate alpha-D-ribosyltransferase | Phosphate + Guanosine <-> Ribose 1-phosphate + Guanine | cytosol | 2.4.2.1 | - | -
inosine:phosphate alpha-D-ribosyltransferase | Phosphate + Inosine <-> Ribose 1-phosphate + HYXN | cytosol | 2.4.2.1 | - | -
Deoxyinosine:orthophosphate ribosyltransferase | Phosphate + Deoxyinosine <-> HYXN + deoxyribose-1-phosphate | cytosol | 2.4.2.1 | - | -
deoxyuridine:orthophosphate 2-deoxy-D-ribosyltransferase | Phosphate + Deoxyuridine <-> Uracil + deoxyribose-1-phosphate | cytosol | 2.4.2.1 | - | -
purine-nucleoside:phosphate ribosyltransferase | Phosphate + Nebularine <-> Ribose 1-phosphate + Purine | cytosol | 2.4.2.1 | - | -
N-Ribosylnicotinamide:orthophosphate ribosyltransferase | Phosphate + N-Ribosylnicotinamide -> H+ + Ribose 1-phosphate + Nicotinamide | cytosol | 2.4.2.1 | - | -
Nicotinate D-ribonucleoside:orthophosphate ribosyltransferase | Phosphate + Nicotinate D-ribonucleoside -> H+ + Ribose 1-phosphate + Niacin | cytosol | 2.4.2.1 | - | -
Xanthosine:orthophosphate ribosyltransferase | Phosphate + Xanthosine -> Ribose 1-phosphate + XAN | cytosol | 2.4.2.1 | - | -